# Degradation of aromatic compounds - Anopheles maculipalpis
KEGG pathway amap01220
Organism: Anopheles maculipalpis (Eukaryotes > Animals > Insects > Diptera)
Derived from the reference map by orthology, which does not show that the pathway is active here.
Only part of this genome's gene assignments is listed here.
Class: Pathway map

[Reactions]
* epsilon-Caprolactone => 6-Hydroxyhexanoic acid. epsilon-Caprolactone + H2O <=> 6-Hydroxyhexanoic acid (R03751, EC 3.1.1.17). Catalysed by gluconolactonase: 126558412, 126565098, 126565099.
* 6-Hydroxyhexanoic acid => Adipate semialdehyde. 6-Hydroxyhexanoic acid + NADP+ <=> Adipate semialdehyde + NADPH + H+ (R05231, EC 1.1.1.2). Catalysed by alcohol dehydrogenase (NADP+): 126558580.
* 1-Hydroxymethylnaphthalene => 1-Naphthaldehyde. 1-Hydroxymethylnaphthalene + NAD+ <=> 1-Naphthaldehyde + NADH + H+ (R06917, EC 1.1.1.1). Catalysed by S-(hydroxymethyl)glutathione dehydrogenase / alcohol dehydrogenase: Fdh (126556162).
* (2-Naphthyl)methanol => 2-Naphthaldehyde. (2-Naphthyl)methanol + NAD+ <=> 2-Naphthaldehyde + NADH + H+ (R06927, EC 1.1.1.1). Catalysed by S-(hydroxymethyl)glutathione dehydrogenase / alcohol dehydrogenase: Fdh.
